Group 10 secretory phospholipase A2 (gene PLA2G10, UniProt O15496, HMDBP00063, locus 16p13.1-p12); also called GX sPLA2, Group X secretory phospholipase A2, Phosphatidylcholine 2-acylhydrolase 10, sPLA2-X (part 2 of 11)

Organism: Homo sapiens

Associated metabolites
PC(22:1(13Z)/P-16:0); PC(22:1(13Z)/P-18:0); PC(22:1(13Z)/P-18:1(11Z)); PC(22:1(13Z)/P-18:1(9Z)); PC(22:2(13Z,16Z)/14:0); PC(22:2(13Z,16Z)/14:1(9Z)); PC(22:2(13Z,16Z)/15:0); PC(22:2(13Z,16Z)/16:0); PC(22:2(13Z,16Z)/16:1(9Z)); PC(22:2(13Z,16Z)/18:0); PC(22:2(13Z,16Z)/18:1(11Z)); PC(22:2(13Z,16Z)/18:1(9Z)); PC(22:2(13Z,16Z)/18:2(9Z,12Z)); PC(22:2(13Z,16Z)/18:3(6Z,9Z,12Z)); PC(22:2(13Z,16Z)/18:3(9Z,12Z,15Z)); PC(22:2(13Z,16Z)/18:4(6Z,9Z,12Z,15Z)); PC(22:2(13Z,16Z)/20:0); PC(22:2(13Z,16Z)/20:1(11Z)); PC(22:2(13Z,16Z)/20:2(11Z,14Z)); PC(22:2(13Z,16Z)/20:3(5Z,8Z,11Z)); PC(22:2(13Z,16Z)/20:3(8Z,11Z,14Z)); PC(22:2(13Z,16Z)/20:4(5Z,8Z,11Z,14Z)); PC(22:2(13Z,16Z)/20:4(8Z,11Z,14Z,17Z)); PC(22:2(13Z,16Z)/20:5(5Z,8Z,11Z,14Z,17Z)); PC(22:2(13Z,16Z)/22:0); PC(22:2(13Z,16Z)/22:1(13Z)); PC(22:2(13Z,16Z)/22:2(13Z,16Z)); PC(22:2(13Z,16Z)/22:4(7Z,10Z,13Z,16Z)); PC(22:2(13Z,16Z)/22:5(4Z,7Z,10Z,13Z,16Z)); PC(22:2(13Z,16Z)/22:5(7Z,10Z,13Z,16Z,19Z)); PC(22:2(13Z,16Z)/22:6(4Z,7Z,10Z,13Z,16Z,19Z)); PC(22:2(13Z,16Z)/24:0); PC(22:2(13Z,16Z)/24:1(15Z)); PC(22:2(13Z,16Z)/P-16:0); PC(22:2(13Z,16Z)/P-18:0); PC(22:2(13Z,16Z)/P-18:1(11Z)); PC(22:2(13Z,16Z)/P-18:1(9Z)); PC(22:4(7Z,10Z,13Z,16Z)/14:0); PC(22:4(7Z,10Z,13Z,16Z)/14:1(9Z)); PC(22:4(7Z,10Z,13Z,16Z)/15:0); PC(22:4(7Z,10Z,13Z,16Z)/16:0); PC(22:4(7Z,10Z,13Z,16Z)/16:1(9Z)); PC(22:4(7Z,10Z,13Z,16Z)/18:0); PC(22:4(7Z,10Z,13Z,16Z)/18:1(11Z)); PC(22:4(7Z,10Z,13Z,16Z)/18:1(9Z)); PC(22:4(7Z,10Z,13Z,16Z)/18:2(9Z,12Z)); PC(22:4(7Z,10Z,13Z,16Z)/18:3(6Z,9Z,12Z)); PC(22:4(7Z,10Z,13Z,16Z)/18:3(9Z,12Z,15Z)); PC(22:4(7Z,10Z,13Z,16Z)/18:4(6Z,9Z,12Z,15Z)); PC(22:4(7Z,10Z,13Z,16Z)/20:0); PC(22:4(7Z,10Z,13Z,16Z)/20:1(11Z)); PC(22:4(7Z,10Z,13Z,16Z)/20:2(11Z,14Z)); PC(22:4(7Z,10Z,13Z,16Z)/20:3(5Z,8Z,11Z)); PC(22:4(7Z,10Z,13Z,16Z)/20:3(8Z,11Z,14Z)); PC(22:4(7Z,10Z,13Z,16Z)/20:4(5Z,8Z,11Z,14Z)); PC(22:4(7Z,10Z,13Z,16Z)/20:4(8Z,11Z,14Z,17Z)); PC(22:4(7Z,10Z,13Z,16Z)/20:5(5Z,8Z,11Z,14Z,17Z)); PC(22:4(7Z,10Z,13Z,16Z)/22:0); PC(22:4(7Z,10Z,13Z,16Z)/22:1(13Z)); PC(22:4(7Z,10Z,13Z,16Z)/22:2(13Z,16Z)); PC(22:4(7Z,10Z,13Z,16Z)/22:4(7Z,10Z,13Z,16Z)); PC(22:4(7Z,10Z,13Z,16Z)/22:5(4Z,7Z,10Z,13Z,16Z)); PC(22:4(7Z,10Z,13Z,16Z)/22:5(7Z,10Z,13Z,16Z,19Z)); PC(22:4(7Z,10Z,13Z,16Z)/22:6(4Z,7Z,10Z,13Z,16Z,19Z)); PC(22:4(7Z,10Z,13Z,16Z)/24:0); PC(22:4(7Z,10Z,13Z,16Z)/24:1(15Z)); PC(22:4(7Z,10Z,13Z,16Z)/P-16:0); PC(22:4(7Z,10Z,13Z,16Z)/P-18:0); PC(22:4(7Z,10Z,13Z,16Z)/P-18:1(11Z)); PC(22:4(7Z,10Z,13Z,16Z)/P-18:1(9Z)); PC(22:5(4Z,7Z,10Z,13Z,16Z)/14:0); PC(22:5(4Z,7Z,10Z,13Z,16Z)/14:1(9Z)); PC(22:5(4Z,7Z,10Z,13Z,16Z)/15:0); PC(22:5(4Z,7Z,10Z,13Z,16Z)/16:0); PC(22:5(4Z,7Z,10Z,13Z,16Z)/16:1(9Z)); PC(22:5(4Z,7Z,10Z,13Z,16Z)/18:0); PC(22:5(4Z,7Z,10Z,13Z,16Z)/18:1(11Z)); PC(22:5(4Z,7Z,10Z,13Z,16Z)/18:1(9Z)); PC(22:5(4Z,7Z,10Z,13Z,16Z)/18:2(9Z,12Z)); PC(22:5(4Z,7Z,10Z,13Z,16Z)/18:3(6Z,9Z,12Z)); PC(22:5(4Z,7Z,10Z,13Z,16Z)/18:3(9Z,12Z,15Z)); PC(22:5(4Z,7Z,10Z,13Z,16Z)/18:4(6Z,9Z,12Z,15Z)); PC(22:5(4Z,7Z,10Z,13Z,16Z)/20:0); PC(22:5(4Z,7Z,10Z,13Z,16Z)/20:1(11Z)); PC(22:5(4Z,7Z,10Z,13Z,16Z)/20:2(11Z,14Z)); PC(22:5(4Z,7Z,10Z,13Z,16Z)/20:3(5Z,8Z,11Z)); PC(22:5(4Z,7Z,10Z,13Z,16Z)/20:3(8Z,11Z,14Z)); PC(22:5(4Z,7Z,10Z,13Z,16Z)/20:4(5Z,8Z,11Z,14Z)); PC(22:5(4Z,7Z,10Z,13Z,16Z)/20:4(8Z,11Z,14Z,17Z)); PC(22:5(4Z,7Z,10Z,13Z,16Z)/20:5(5Z,8Z,11Z,14Z,17Z)); PC(22:5(4Z,7Z,10Z,13Z,16Z)/22:0); PC(22:5(4Z,7Z,10Z,13Z,16Z)/22:1(13Z)); PC(22:5(4Z,7Z,10Z,13Z,16Z)/22:2(13Z,16Z)); PC(22:5(4Z,7Z,10Z,13Z,16Z)/22:4(7Z,10Z,13Z,16Z)); PC(22:5(4Z,7Z,10Z,13Z,16Z)/22:5(4Z,7Z,10Z,13Z,16Z)); PC(22:5(4Z,7Z,10Z,13Z,16Z)/22:5(7Z,10Z,13Z,16Z,19Z)); PC(22:5(4Z,7Z,10Z,13Z,16Z)/22:6(4Z,7Z,10Z,13Z,16Z,19Z)); PC(22:5(4Z,7Z,10Z,13Z,16Z)/24:0); PC(22:5(4Z,7Z,10Z,13Z,16Z)/24:1(15Z)); PC(22:5(4Z,7Z,10Z,13Z,16Z)/P-16:0); PC(22:5(4Z,7Z,10Z,13Z,16Z)/P-18:0); PC(22:5(4Z,7Z,10Z,13Z,16Z)/P-18:1(11Z)); PC(22:5(4Z,7Z,10Z,13Z,16Z)/P-18:1(9Z)); PC(22:5(7Z,10Z,13Z,16Z,19Z)/14:0); PC(22:5(7Z,10Z,13Z,16Z,19Z)/14:1(9Z)); PC(22:5(7Z,10Z,13Z,16Z,19Z)/15:0); PC(22:5(7Z,10Z,13Z,16Z,19Z)/16:0); PC(22:5(7Z,10Z,13Z,16Z,19Z)/16:1(9Z)); PC(22:5(7Z,10Z,13Z,16Z,19Z)/18:0); PC(22:5(7Z,10Z,13Z,16Z,19Z)/18:1(11Z)); PC(22:5(7Z,10Z,13Z,16Z,19Z)/18:1(9Z)); PC(22:5(7Z,10Z,13Z,16Z,19Z)/18:2(9Z,12Z)); PC(22:5(7Z,10Z,13Z,16Z,19Z)/18:3(6Z,9Z,12Z)); PC(22:5(7Z,10Z,13Z,16Z,19Z)/18:3(9Z,12Z,15Z)); PC(22:5(7Z,10Z,13Z,16Z,19Z)/18:4(6Z,9Z,12Z,15Z)); PC(22:5(7Z,10Z,13Z,16Z,19Z)/20:0); PC(22:5(7Z,10Z,13Z,16Z,19Z)/20:1(11Z)); PC(22:5(7Z,10Z,13Z,16Z,19Z)/20:2(11Z,14Z)); PC(22:5(7Z,10Z,13Z,16Z,19Z)/20:3(5Z,8Z,11Z)); PC(22:5(7Z,10Z,13Z,16Z,19Z)/20:3(8Z,11Z,14Z)); PC(22:5(7Z,10Z,13Z,16Z,19Z)/20:4(5Z,8Z,11Z,14Z)); PC(22:5(7Z,10Z,13Z,16Z,19Z)/20:4(8Z,11Z,14Z,17Z)); PC(22:5(7Z,10Z,13Z,16Z,19Z)/20:5(5Z,8Z,11Z,14Z,17Z)); PC(22:5(7Z,10Z,13Z,16Z,19Z)/22:0); PC(22:5(7Z,10Z,13Z,16Z,19Z)/22:1(13Z)); PC(22:5(7Z,10Z,13Z,16Z,19Z)/22:2(13Z,16Z)); PC(22:5(7Z,10Z,13Z,16Z,19Z)/22:4(7Z,10Z,13Z,16Z)); PC(22:5(7Z,10Z,13Z,16Z,19Z)/22:5(4Z,7Z,10Z,13Z,16Z)); PC(22:5(7Z,10Z,13Z,16Z,19Z)/22:5(7Z,10Z,13Z,16Z,19Z)); PC(22:5(7Z,10Z,13Z,16Z,19Z)/22:6(4Z,7Z,10Z,13Z,16Z,19Z)); PC(22:5(7Z,10Z,13Z,16Z,19Z)/24:0); PC(22:5(7Z,10Z,13Z,16Z,19Z)/24:1(15Z)); PC(22:5(7Z,10Z,13Z,16Z,19Z)/P-16:0); PC(22:5(7Z,10Z,13Z,16Z,19Z)/P-18:0); PC(22:5(7Z,10Z,13Z,16Z,19Z)/P-18:1(11Z)); PC(22:5(7Z,10Z,13Z,16Z,19Z)/P-18:1(9Z)); PC(22:6(4Z,7Z,10Z,13Z,16Z,19Z)/14:0); PC(22:6(4Z,7Z,10Z,13Z,16Z,19Z)/14:1(9Z)); PC(22:6(4Z,7Z,10Z,13Z,16Z,19Z)/15:0); PC(22:6(4Z,7Z,10Z,13Z,16Z,19Z)/16:0); PC(22:6(4Z,7Z,10Z,13Z,16Z,19Z)/16:1(9Z)); PC(22:6(4Z,7Z,10Z,13Z,16Z,19Z)/18:0); PC(22:6(4Z,7Z,10Z,13Z,16Z,19Z)/18:1(11Z)); PC(22:6(4Z,7Z,10Z,13Z,16Z,19Z)/18:1(9Z)); PC(22:6(4Z,7Z,10Z,13Z,16Z,19Z)/18:2(9Z,12Z)); PC(22:6(4Z,7Z,10Z,13Z,16Z,19Z)/18:3(6Z,9Z,12Z)); PC(22:6(4Z,7Z,10Z,13Z,16Z,19Z)/18:3(9Z,12Z,15Z)); PC(22:6(4Z,7Z,10Z,13Z,16Z,19Z)/18:4(6Z,9Z,12Z,15Z)); PC(22:6(4Z,7Z,10Z,13Z,16Z,19Z)/20:0); PC(22:6(4Z,7Z,10Z,13Z,16Z,19Z)/20:1(11Z)); PC(22:6(4Z,7Z,10Z,13Z,16Z,19Z)/20:2(11Z,14Z)); PC(22:6(4Z,7Z,10Z,13Z,16Z,19Z)/20:3(5Z,8Z,11Z)); PC(22:6(4Z,7Z,10Z,13Z,16Z,19Z)/20:3(8Z,11Z,14Z)); PC(22:6(4Z,7Z,10Z,13Z,16Z,19Z)/20:4(5Z,8Z,11Z,14Z)); PC(22:6(4Z,7Z,10Z,13Z,16Z,19Z)/20:4(8Z,11Z,14Z,17Z)); PC(22:6(4Z,7Z,10Z,13Z,16Z,19Z)/20:5(5Z,8Z,11Z,14Z,17Z)); PC(22:6(4Z,7Z,10Z,13Z,16Z,19Z)/22:0); PC(22:6(4Z,7Z,10Z,13Z,16Z,19Z)/22:1(13Z)); PC(22:6(4Z,7Z,10Z,13Z,16Z,19Z)/22:2(13Z,16Z)); PC(22:6(4Z,7Z,10Z,13Z,16Z,19Z)/22:4(7Z,10Z,13Z,16Z)); PC(22:6(4Z,7Z,10Z,13Z,16Z,19Z)/22:5(4Z,7Z,10Z,13Z,16Z)); PC(22:6(4Z,7Z,10Z,13Z,16Z,19Z)/22:5(7Z,10Z,13Z,16Z,19Z)); PC(22:6(4Z,7Z,10Z,13Z,16Z,19Z)/22:6(4Z,7Z,10Z,13Z,16Z,19Z)); PC(22:6(4Z,7Z,10Z,13Z,16Z,19Z)/24:0); PC(22:6(4Z,7Z,10Z,13Z,16Z,19Z)/24:1(15Z)); PC(22:6(4Z,7Z,10Z,13Z,16Z,19Z)/P-16:0); PC(22:6(4Z,7Z,10Z,13Z,16Z,19Z)/P-18:0); PC(22:6(4Z,7Z,10Z,13Z,16Z,19Z)/P-18:1(11Z)); PC(22:6(4Z,7Z,10Z,13Z,16Z,19Z)/P-18:1(9Z)); PC(24:0/14:0); PC(24:0/14:1(9Z)); PC(24:0/15:0); PC(24:0/16:0); PC(24:0/16:1(9Z)); PC(24:0/18:0); PC(24:0/18:1(11Z)); PC(24:0/18:1(9Z)); PC(24:0/18:2(9Z,12Z)); PC(24:0/18:3(6Z,9Z,12Z)); PC(24:0/18:3(9Z,12Z,15Z)); PC(24:0/18:4(6Z,9Z,12Z,15Z)); PC(24:0/20:0); PC(24:0/20:1(11Z)); PC(24:0/20:2(11Z,14Z)); PC(24:0/20:3(5Z,8Z,11Z)); PC(24:0/20:3(8Z,11Z,14Z)); PC(24:0/20:4(5Z,8Z,11Z,14Z)); PC(24:0/20:4(8Z,11Z,14Z,17Z)); PC(24:0/20:5(5Z,8Z,11Z,14Z,17Z)); PC(24:0/22:0); PC(24:0/22:1(13Z)); PC(24:0/22:2(13Z,16Z)); PC(24:0/22:4(7Z,10Z,13Z,16Z)); PC(24:0/22:5(4Z,7Z,10Z,13Z,16Z)); PC(24:0/22:5(7Z,10Z,13Z,16Z,19Z)); PC(24:0/22:6(4Z,7Z,10Z,13Z,16Z,19Z)); PC(24:0/24:0); PC(24:0/24:1(15Z)); PC(24:0/P-16:0); PC(24:0/P-18:0); PC(24:0/P-18:1(11Z)); PC(24:0/P-18:1(9Z)); PC(24:1(15Z)/14:0); PC(24:1(15Z)/14:1(9Z)); PC(24:1(15Z)/15:0); PC(24:1(15Z)/16:0); PC(24:1(15Z)/16:1(9Z)); PC(24:1(15Z)/18:0); PC(24:1(15Z)/18:1(11Z)); PC(24:1(15Z)/18:1(9Z)); PC(24:1(15Z)/18:2(9Z,12Z)); PC(24:1(15Z)/18:3(6Z,9Z,12Z)); PC(24:1(15Z)/18:3(9Z,12Z,15Z)); PC(24:1(15Z)/18:4(6Z,9Z,12Z,15Z)); PC(24:1(15Z)/20:0); PC(24:1(15Z)/20:1(11Z)); PC(24:1(15Z)/20:2(11Z,14Z)); PC(24:1(15Z)/20:3(5Z,8Z,11Z)); PC(24:1(15Z)/20:3(8Z,11Z,14Z)); PC(24:1(15Z)/20:4(5Z,8Z,11Z,14Z)); PC(24:1(15Z)/20:4(8Z,11Z,14Z,17Z)); PC(24:1(15Z)/20:5(5Z,8Z,11Z,14Z,17Z)); PC(24:1(15Z)/22:0); PC(24:1(15Z)/22:1(13Z)); PC(24:1(15Z)/22:2(13Z,16Z)); PC(24:1(15Z)/22:4(7Z,10Z,13Z,16Z)); PC(24:1(15Z)/22:5(4Z,7Z,10Z,13Z,16Z)); PC(24:1(15Z)/22:5(7Z,10Z,13Z,16Z,19Z)); PC(24:1(15Z)/22:6(4Z,7Z,10Z,13Z,16Z,19Z)); PC(24:1(15Z)/24:0); PC(24:1(15Z)/24:1(15Z)); PC(24:1(15Z)/P-16:0); PC(24:1(15Z)/P-18:0); PC(24:1(15Z)/P-18:1(11Z)); PC(24:1(15Z)/P-18:1(9Z)); Calcium; PC(20:3(8Z,11Z,14Z)/20:1(11Z)); PC(22:1(13Z)/18:1(11Z)); PC(P-16:0/14:0); PC(P-16:0/14:1(9Z)); PC(P-16:0/15:0); PC(P-16:0/16:0); PC(P-16:0/16:1(9Z)); PC(P-16:0/18:0); PC(P-16:0/18:1(11Z)); PC(P-16:0/18:1(9Z)); PC(P-16:0/18:2(9Z,12Z)); PC(P-16:0/18:3(6Z,9Z,12Z)); PC(P-16:0/18:3(9Z,12Z,15Z)); PC(P-16:0/18:4(6Z,9Z,12Z,15Z)); PC(P-16:0/20:0); PC(P-16:0/20:1(11Z)); PC(P-16:0/20:2(11Z,14Z)); PC(P-16:0/20:3(5Z,8Z,11Z)); PC(P-16:0/20:3(8Z,11Z,14Z)); PC(P-16:0/20:4(5Z,8Z,11Z,14Z)); PC(P-16:0/20:4(8Z,11Z,14Z,17Z)); PC(P-16:0/20:5(5Z,8Z,11Z,14Z,17Z)); PC(P-16:0/22:0); PC(P-16:0/22:1(13Z)); PC(P-16:0/22:2(13Z,16Z)); PC(P-16:0/22:4(7Z,10Z,13Z,16Z)); PC(P-16:0/22:5(4Z,7Z,10Z,13Z,16Z)); PC(P-16:0/22:5(7Z,10Z,13Z,16Z,19Z)); PC(P-16:0/22:6(4Z,7Z,10Z,13Z,16Z,19Z)); PC(P-16:0/24:0); PC(P-16:0/24:1(15Z)); PC(P-16:0/P-16:0); PC(P-16:0/P-18:1(11Z)); PC(P-16:0/P-18:1(9Z)); PC(P-18:0/14:0); PC(P-18:0/14:1(9Z)); PC(P-18:0/15:0); PC(P-18:0/16:0); PC(P-18:0/16:1(9Z)); PC(P-18:0/18:0); PC(P-18:0/18:1(11Z)); PC(P-18:0/18:1(9Z)); PC(P-18:0/18:2(9Z,12Z)); PC(P-18:0/18:3(6Z,9Z,12Z)); PC(P-18:0/18:3(9Z,12Z,15Z)); PC(P-18:0/18:4(6Z,9Z,12Z,15Z)); PC(P-18:0/20:0); PC(P-18:0/20:1(11Z)); PC(P-18:0/20:2(11Z,14Z)); PC(P-18:0/20:3(5Z,8Z,11Z)); PC(P-18:0/20:3(8Z,11Z,14Z)); PC(P-18:0/20:4(5Z,8Z,11Z,14Z)); PC(P-18:0/20:4(8Z,11Z,14Z,17Z)); PC(P-18:0/20:5(5Z,8Z,11Z,14Z,17Z)); PC(P-18:0/22:0); PC(P-18:0/22:1(13Z)); PC(P-18:0/22:2(13Z,16Z)); PC(P-18:0/22:4(7Z,10Z,13Z,16Z)); PC(P-18:0/22:5(4Z,7Z,10Z,13Z,16Z)); PC(P-18:0/22:5(7Z,10Z,13Z,16Z,19Z)); PC(P-18:0/22:6(4Z,7Z,10Z,13Z,16Z,19Z)); PC(P-18:0/24:0); PC(P-18:0/24:1(15Z)); PC(P-18:0/P-18:1(11Z)); PC(P-18:0/P-18:1(9Z)); PC(P-18:1(11Z)/14:0); PC(P-18:1(11Z)/14:1(9Z)); PC(P-18:1(11Z)/15:0); PC(P-18:1(11Z)/16:0); PC(P-18:1(11Z)/16:1(9Z)); PC(P-18:1(11Z)/18:0); PC(P-18:1(11Z)/18:1(11Z)); PC(P-18:1(11Z)/18:1(9Z)); PC(P-18:1(11Z)/18:2(9Z,12Z)); PC(P-18:1(11Z)/18:3(6Z,9Z,12Z)); PC(P-18:1(11Z)/18:3(9Z,12Z,15Z)); PC(P-18:1(11Z)/18:4(6Z,9Z,12Z,15Z)); PC(P-18:1(11Z)/20:0); PC(P-18:1(11Z)/20:1(11Z)); PC(P-18:1(11Z)/20:2(11Z,14Z)); PC(P-18:1(11Z)/20:3(5Z,8Z,11Z)); PC(P-18:1(11Z)/20:3(8Z,11Z,14Z)); PC(P-18:1(11Z)/20:4(5Z,8Z,11Z,14Z)); PC(P-18:1(11Z)/20:4(8Z,11Z,14Z,17Z)); PC(P-18:1(11Z)/20:5(5Z,8Z,11Z,14Z,17Z)); PC(P-18:1(11Z)/22:0); PC(P-18:1(11Z)/22:1(13Z)); PC(P-18:1(11Z)/22:2(13Z,16Z)); PC(P-18:1(11Z)/22:4(7Z,10Z,13Z,16Z)); PC(P-18:1(11Z)/22:5(4Z,7Z,10Z,13Z,16Z)); PC(P-18:1(11Z)/22:5(7Z,10Z,13Z,16Z,19Z)); PC(P-18:1(11Z)/22:6(4Z,7Z,10Z,13Z,16Z,19Z)); PC(P-18:1(11Z)/24:0); PC(P-18:1(11Z)/24:1(15Z)); PC(P-18:1(11Z)/P-16:0); PC(P-18:1(11Z)/P-18:0); PC(P-18:1(11Z)/P-18:1(11Z)); PC(P-18:1(11Z)/P-18:1(9Z)); PC(P-18:1(9Z)/14:0); PC(P-18:1(9Z)/14:1(9Z)); PC(P-18:1(9Z)/15:0); PC(P-18:1(9Z)/16:0); PC(P-18:1(9Z)/16:1(9Z)); PC(P-18:1(9Z)/18:0); PC(P-18:1(9Z)/18:1(11Z)); PC(P-18:1(9Z)/18:1(9Z)); PC(P-18:1(9Z)/18:2(9Z,12Z)); PC(P-18:1(9Z)/18:3(6Z,9Z,12Z)); PC(P-18:1(9Z)/18:3(9Z,12Z,15Z)); PC(P-18:1(9Z)/18:4(6Z,9Z,12Z,15Z)); PC(P-18:1(9Z)/20:0); PC(P-18:1(9Z)/20:1(11Z)); PC(P-18:1(9Z)/20:2(11Z,14Z)); PC(P-18:1(9Z)/20:3(5Z,8Z,11Z)); PC(P-18:1(9Z)/20:3(8Z,11Z,14Z)); PC(P-18:1(9Z)/20:4(5Z,8Z,11Z,14Z)); PC(P-18:1(9Z)/20:4(8Z,11Z,14Z,17Z)); PC(P-18:1(9Z)/20:5(5Z,8Z,11Z,14Z,17Z)); PC(P-18:1(9Z)/22:0); PC(P-18:1(9Z)/22:1(13Z)); PC(P-18:1(9Z)/22:2(13Z,16Z)); PC(P-18:1(9Z)/22:4(7Z,10Z,13Z,16Z)); PC(P-18:1(9Z)/22:5(4Z,7Z,10Z,13Z,16Z)); PC(P-18:1(9Z)/22:5(7Z,10Z,13Z,16Z,19Z)); PC(P-18:1(9Z)/22:6(4Z,7Z,10Z,13Z,16Z,19Z)); PC(P-18:1(9Z)/24:0); PC(P-18:1(9Z)/24:1(15Z)); PC(P-18:1(9Z)/P-16:0); PC(P-18:1(9Z)/P-18:0); PC(P-18:1(9Z)/P-18:1(11Z)); PC(P-18:1(9Z)/P-18:1(9Z)); Linoleic acid; Arachidonic acid; alpha-Linolenic acid; Water; LysoPC(18:1(9Z)/0:0); PE(14:0/14:0); PE(14:0/14:1(9Z)); PE(14:0/15:0); PE(14:0/16:0); PE(14:0/16:1(9Z)); PE(14:0/18:0); PE(14:0/18:1(11Z)); PE(14:0/18:1(9Z)); PE(14:0/18:2(9Z,12Z)); PE(14:0/18:3(6Z,9Z,12Z)); PE(14:0/18:3(9Z,12Z,15Z)); PE(14:0/18:4(6Z,9Z,12Z,15Z)); PE(14:0/20:0); PE(14:0/20:1(11Z)); PE(14:0/20:2(11Z,14Z)); PE(14:0/20:3(5Z,8Z,11Z)); PE(14:0/20:3(8Z,11Z,14Z)); PE(14:0/20:4(5Z,8Z,11Z,14Z)); PE(14:0/20:4(8Z,11Z,14Z,17Z)); PE(14:0/20:5(5Z,8Z,11Z,14Z,17Z)); PE(14:0/22:0); PE(14:0/22:1(13Z)); PE(14:0/22:2(13Z,16Z)); PE(14:0/22:4(7Z,10Z,13Z,16Z)); PE(14:0/22:5(4Z,7Z,10Z,13Z,16Z)); PE(14:0/22:5(7Z,10Z,13Z,16Z,19Z)); PE(14:0/22:6(4Z,7Z,10Z,13Z,16Z,19Z)); PE(14:0/24:0); PE(14:0/24:1(15Z)); PE(14:0/P-16:0); PE(14:0/P-18:0); PE(14:0/P-18:1(11Z)); PE(14:0/P-18:1(9Z)); PE(14:1(9Z)/14:0); PE(14:1(9Z)/14:1(9Z)); PE(14:1(9Z)/15:0); PE(14:1(9Z)/16:0); PE(14:1(9Z)/16:1(9Z)); PE(14:1(9Z)/18:0); PE(14:1(9Z)/18:1(11Z)); PE(14:1(9Z)/18:1(9Z)); PE(14:1(9Z)/18:2(9Z,12Z)); PE(14:1(9Z)/18:3(6Z,9Z,12Z)); PE(14:1(9Z)/18:3(9Z,12Z,15Z)); PE(14:1(9Z)/18:4(6Z,9Z,12Z,15Z)); PE(14:1(9Z)/20:0); PE(14:1(9Z)/20:1(11Z)); PE(14:1(9Z)/20:2(11Z,14Z)); PE(14:1(9Z)/20:3(5Z,8Z,11Z)); PE(14:1(9Z)/20:3(8Z,11Z,14Z)); PE(14:1(9Z)/20:4(5Z,8Z,11Z,14Z)); PE(14:1(9Z)/20:4(8Z,11Z,14Z,17Z)); PE(14:1(9Z)/20:5(5Z,8Z,11Z,14Z,17Z)); PE(14:1(9Z)/22:0); PE(14:1(9Z)/22:1(13Z)); PE(14:1(9Z)/22:2(13Z,16Z)); PE(14:1(9Z)/22:4(7Z,10Z,13Z,16Z)); PE(14:1(9Z)/22:5(4Z,7Z,10Z,13Z,16Z)); PE(14:1(9Z)/22:5(7Z,10Z,13Z,16Z,19Z)); PE(14:1(9Z)/22:6(4Z,7Z,10Z,13Z,16Z,19Z)); PE(14:1(9Z)/24:0); PE(14:1(9Z)/24:1(15Z)); PE(14:1(9Z)/P-16:0); PE(14:1(9Z)/P-18:0); PE(14:1(9Z)/P-18:1(11Z)); PE(14:1(9Z)/P-18:1(9Z)); PE(15:0/14:0); PE(15:0/14:1(9Z)); PE(15:0/15:0); PE(15:0/16:0); PE(15:0/16:1(9Z)); PE(15:0/18:0); PE(15:0/18:1(11Z)); PE(15:0/18:1(9Z)); PE(15:0/18:2(9Z,12Z)); PE(15:0/18:3(6Z,9Z,12Z)); PE(15:0/18:3(9Z,12Z,15Z)); PE(15:0/18:4(6Z,9Z,12Z,15Z)); PE(15:0/20:0); PE(15:0/20:1(11Z)); PE(15:0/20:2(11Z,14Z)); PE(15:0/20:3(5Z,8Z,11Z)); PE(15:0/20:3(8Z,11Z,14Z)); PE(15:0/20:4(5Z,8Z,11Z,14Z)); PE(15:0/20:4(8Z,11Z,14Z,17Z)); PE(15:0/20:5(5Z,8Z,11Z,14Z,17Z)); PE(15:0/22:0); PE(15:0/22:1(13Z)); PE(15:0/22:2(13Z,16Z)); PE(15:0/22:4(7Z,10Z,13Z,16Z)); PE(15:0/22:5(4Z,7Z,10Z,13Z,16Z)); PE(15:0/22:5(7Z,10Z,13Z,16Z,19Z)); PE(15:0/22:6(4Z,7Z,10Z,13Z,16Z,19Z)); PE(15:0/24:0); PE(15:0/24:1(15Z)); PE(15:0/P-16:0); PE(15:0/P-18:0); PE(15:0/P-18:1(11Z)); PE(15:0/P-18:1(9Z)); PE(16:0/14:0); PE(16:0/14:1(9Z)); PE(16:0/15:0); PE(16:0/16:0); PE(16:0/16:1(9Z)); PE(16:0/18:0); PE(16:0/18:1(11Z)); PE(16:0/18:1(9Z)); PE(16:0/18:2(9Z,12Z)); PE(16:0/18:3(6Z,9Z,12Z)); PE(16:0/18:3(9Z,12Z,15Z)); PE(16:0/18:4(6Z,9Z,12Z,15Z)); PE(16:0/20:0); PE(16:0/20:1(11Z)); PE(16:0/20:2(11Z,14Z)); PE(16:0/20:3(5Z,8Z,11Z)); PE(16:0/20:3(8Z,11Z,14Z)); PE(16:0/20:4(5Z,8Z,11Z,14Z)); PE(16:0/20:4(8Z,11Z,14Z,17Z)); PE(16:0/20:5(5Z,8Z,11Z,14Z,17Z)); PE(16:0/22:0); PE(16:0/22:1(13Z)); PE(16:0/22:2(13Z,16Z)); PE(16:0/22:4(7Z,10Z,13Z,16Z)); PE(16:0/22:5(4Z,7Z,10Z,13Z,16Z)); PE(16:0/22:5(7Z,10Z,13Z,16Z,19Z)); PE(16:0/22:6(4Z,7Z,10Z,13Z,16Z,19Z)); PE(16:0/24:0); PE(16:0/24:1(15Z)); PE(16:0/P-16:0); PE(16:0/P-18:0); PE(16:0/P-18:1(11Z)); PE(16:0/P-18:1(9Z)); PE(16:1(9Z)/14:0); PE(16:1(9Z)/14:1(9Z)); PE(16:1(9Z)/15:0); PE(16:1(9Z)/16:0); PE(16:1(9Z)/16:1(9Z)); PE(16:1(9Z)/18:0); PE(16:1(9Z)/18:1(11Z)); PE(16:1(9Z)/18:1(9Z)); PE(16:1(9Z)/18:2(9Z,12Z)); PE(16:1(9Z)/18:3(6Z,9Z,12Z)); PE(16:1(9Z)/18:3(9Z,12Z,15Z)); PE(16:1(9Z)/18:4(6Z,9Z,12Z,15Z)); PE(16:1(9Z)/20:0); PE(16:1(9Z)/20:1(11Z)); PE(16:1(9Z)/20:2(11Z,14Z)); PE(16:1(9Z)/20:3(5Z,8Z,11Z)); PE(16:1(9Z)/20:3(8Z,11Z,14Z)); PE(16:1(9Z)/20:4(5Z,8Z,11Z,14Z)); PE(16:1(9Z)/20:4(8Z,11Z,14Z,17Z)); PE(16:1(9Z)/20:5(5Z,8Z,11Z,14Z,17Z)); PE(16:1(9Z)/22:0); PE(16:1(9Z)/22:1(13Z)); PE(16:1(9Z)/22:2(13Z,16Z)); PE(16:1(9Z)/22:4(7Z,10Z,13Z,16Z)); PE(16:1(9Z)/22:5(4Z,7Z,10Z,13Z,16Z)); PE(16:1(9Z)/22:5(7Z,10Z,13Z,16Z,19Z)); PE(16:1(9Z)/22:6(4Z,7Z,10Z,13Z,16Z,19Z)); PE(16:1(9Z)/24:0); PE(16:1(9Z)/24:1(15Z)); PE(16:1(9Z)/P-16:0); PE(16:1(9Z)/P-18:0); PE(16:1(9Z)/P-18:1(11Z)); PE(16:1(9Z)/P-18:1(9Z)); PE(18:0/14:0); PE(18:0/14:1(9Z)); PE(18:0/15:0); PE(18:0/16:0); PE(18:0/16:1(9Z)); PE(18:0/18:0); PE(18:0/18:1(11Z)); PE(18:0/18:1(9Z)); PE(18:0/18:2(9Z,12Z)); PE(18:0/18:3(6Z,9Z,12Z)); PE(18:0/18:3(9Z,12Z,15Z)); PE(18:0/18:4(6Z,9Z,12Z,15Z)); PE(18:0/20:0); PE(18:0/20:1(11Z)); PE(18:0/20:2(11Z,14Z)); PE(18:0/20:3(5Z,8Z,11Z)); PE(18:0/20:3(8Z,11Z,14Z)); PE(18:0/20:4(5Z,8Z,11Z,14Z)); PE(18:0/20:4(8Z,11Z,14Z,17Z)); PE(18:0/20:5(5Z,8Z,11Z,14Z,17Z)); PE(18:0/22:0); PE(18:0/22:1(13Z)); PE(18:0/22:2(13Z,16Z)); PE(18:0/22:4(7Z,10Z,13Z,16Z)); PE(18:0/22:5(4Z,7Z,10Z,13Z,16Z)); PE(18:0/22:5(7Z,10Z,13Z,16Z,19Z)); PE(18:0/22:6(4Z,7Z,10Z,13Z,16Z,19Z)); PE(18:0/24:0); PE(18:0/24:1(15Z)); PE(18:0/P-16:0); PE(18:0/P-18:0); PE(18:0/P-18:1(11Z)); PE(18:0/P-18:1(9Z)); PE(18:1(11Z)/14:0); PE(18:1(11Z)/14:1(9Z)); PE(18:1(11Z)/15:0); PE(18:1(11Z)/16:0); PE(18:1(11Z)/16:1(9Z)); PE(18:1(11Z)/18:0); PE(18:1(11Z)/18:1(11Z)); PE(18:1(11Z)/18:1(9Z)); PE(18:1(11Z)/18:2(9Z,12Z)); PE(18:1(11Z)/18:3(6Z,9Z,12Z)); PE(18:1(11Z)/18:3(9Z,12Z,15Z)); PE(18:1(11Z)/18:4(6Z,9Z,12Z,15Z)); PE(18:1(11Z)/20:0); PE(18:1(11Z)/20:1(11Z)); PE(18:1(11Z)/20:2(11Z,14Z)); PE(18:1(11Z)/20:3(5Z,8Z,11Z)); PE(18:1(11Z)/20:3(8Z,11Z,14Z)); PE(18:1(11Z)/20:4(5Z,8Z,11Z,14Z)); PE(18:1(11Z)/20:4(8Z,11Z,14Z,17Z)); PE(18:1(11Z)/20:5(5Z,8Z,11Z,14Z,17Z)); PE(18:1(11Z)/22:0); PE(18:1(11Z)/22:1(13Z)); PE(18:1(11Z)/22:2(13Z,16Z)); PE(18:1(11Z)/22:4(7Z,10Z,13Z,16Z)); PE(18:1(11Z)/22:5(4Z,7Z,10Z,13Z,16Z)); PE(18:1(11Z)/22:5(7Z,10Z,13Z,16Z,19Z)); PE(18:1(11Z)/22:6(4Z,7Z,10Z,13Z,16Z,19Z)); PE(18:1(11Z)/24:0); PE(18:1(11Z)/24:1(15Z)); PE(18:1(11Z)/P-16:0); PE(18:1(11Z)/P-18:0); PE(18:1(11Z)/P-18:1(11Z)); PE(18:1(11Z)/P-18:1(9Z)); PE(18:1(9Z)/14:0); PE(18:1(9Z)/14:1(9Z)); PE(18:1(9Z)/15:0); PE(18:1(9Z)/16:0); PE(18:1(9Z)/16:1(9Z)); PE(18:1(9Z)/18:0); PE(18:1(9Z)/18:1(11Z)); PE(18:1(9Z)/18:1(9Z)); PE(18:1(9Z)/18:2(9Z,12Z)); PE(18:1(9Z)/18:3(6Z,9Z,12Z)); PE(18:1(9Z)/18:3(9Z,12Z,15Z)); PE(18:1(9Z)/18:4(6Z,9Z,12Z,15Z)); PE(18:1(9Z)/20:0); PE(18:1(9Z)/20:1(11Z)); PE(18:1(9Z)/20:2(11Z,14Z)); PE(18:1(9Z)/20:3(5Z,8Z,11Z)); PE(18:1(9Z)/20:3(8Z,11Z,14Z)); PE(18:1(9Z)/20:4(5Z,8Z,11Z,14Z)); PE(18:1(9Z)/20:4(8Z,11Z,14Z,17Z)); PE(18:1(9Z)/20:5(5Z,8Z,11Z,14Z,17Z)); PE(18:1(9Z)/22:0); PE(18:1(9Z)/22:1(13Z)); PE(18:1(9Z)/22:2(13Z,16Z)); PE(18:1(9Z)/22:4(7Z,10Z,13Z,16Z)); PE(18:1(9Z)/22:5(4Z,7Z,10Z,13Z,16Z)); PE(18:1(9Z)/22:5(7Z,10Z,13Z,16Z,19Z)); PE(18:1(9Z)/22:6(4Z,7Z,10Z,13Z,16Z,19Z)); PE(18:1(9Z)/24:0); PE(18:1(9Z)/24:1(15Z)); PE(18:1(9Z)/P-16:0); PE(18:1(9Z)/P-18:0); PE(18:1(9Z)/P-18:1(11Z)); PE(18:1(9Z)/P-18:1(9Z)); PE(18:2(9Z,12Z)/14:0); PE(18:2(9Z,12Z)/14:1(9Z)); PE(18:2(9Z,12Z)/15:0); PE(18:2(9Z,12Z)/16:0); PE(18:2(9Z,12Z)/16:1(9Z)); PE(18:2(9Z,12Z)/18:0); PE(18:2(9Z,12Z)/18:1(11Z)); PE(18:2(9Z,12Z)/18:1(9Z)); PE(18:2(9Z,12Z)/18:2(9Z,12Z)); PE(18:2(9Z,12Z)/18:3(6Z,9Z,12Z)); PE(18:2(9Z,12Z)/18:3(9Z,12Z,15Z)); PE(18:2(9Z,12Z)/18:4(6Z,9Z,12Z,15Z)); PE(18:2(9Z,12Z)/20:0); PE(18:2(9Z,12Z)/20:1(11Z)); PE(18:2(9Z,12Z)/20:2(11Z,14Z)); PE(18:2(9Z,12Z)/20:3(5Z,8Z,11Z)); PE(18:2(9Z,12Z)/20:3(8Z,11Z,14Z)); PE(18:2(9Z,12Z)/20:4(5Z,8Z,11Z,14Z)); PE(18:2(9Z,12Z)/20:4(8Z,11Z,14Z,17Z)); PE(18:2(9Z,12Z)/20:5(5Z,8Z,11Z,14Z,17Z)); PE(18:2(9Z,12Z)/22:0); PE(18:2(9Z,12Z)/22:1(13Z)); PE(18:2(9Z,12Z)/22:2(13Z,16Z)); PE(18:2(9Z,12Z)/22:4(7Z,10Z,13Z,16Z)); PE(18:2(9Z,12Z)/22:5(4Z,7Z,10Z,13Z,16Z)); PE(18:2(9Z,12Z)/22:5(7Z,10Z,13Z,16Z,19Z)); PE(18:2(9Z,12Z)/22:6(4Z,7Z,10Z,13Z,16Z,19Z)); PE(18:2(9Z,12Z)/24:0); PE(18:2(9Z,12Z)/24:1(15Z)); PE(18:2(9Z,12Z)/P-16:0); PE(18:2(9Z,12Z)/P-18:0); PE(18:2(9Z,12Z)/P-18:1(11Z)); PE(18:2(9Z,12Z)/P-18:1(9Z)); PE(18:3(6Z,9Z,12Z)/14:0); PE(18:3(6Z,9Z,12Z)/14:1(9Z)); PE(18:3(6Z,9Z,12Z)/15:0); PE(18:3(6Z,9Z,12Z)/16:0); PE(18:3(6Z,9Z,12Z)/16:1(9Z)); PE(18:3(6Z,9Z,12Z)/18:0); PE(18:3(6Z,9Z,12Z)/18:1(11Z)); PE(18:3(6Z,9Z,12Z)/18:1(9Z)); PE(18:3(6Z,9Z,12Z)/18:2(9Z,12Z)); PE(18:3(6Z,9Z,12Z)/18:3(6Z,9Z,12Z)); PE(18:3(6Z,9Z,12Z)/18:3(9Z,12Z,15Z)); PE(18:3(6Z,9Z,12Z)/18:4(6Z,9Z,12Z,15Z)); PE(18:3(6Z,9Z,12Z)/20:0); PE(18:3(6Z,9Z,12Z)/20:1(11Z)); PE(18:3(6Z,9Z,12Z)/20:2(11Z,14Z)); PE(18:3(6Z,9Z,12Z)/20:3(5Z,8Z,11Z)); PE(18:3(6Z,9Z,12Z)/20:3(8Z,11Z,14Z)); PE(18:3(6Z,9Z,12Z)/20:4(5Z,8Z,11Z,14Z)); PE(18:3(6Z,9Z,12Z)/20:4(8Z,11Z,14Z,17Z)); PE(18:3(6Z,9Z,12Z)/20:5(5Z,8Z,11Z,14Z,17Z)); PE(18:3(6Z,9Z,12Z)/22:0); PE(18:3(6Z,9Z,12Z)/22:1(13Z)); PE(18:3(6Z,9Z,12Z)/22:2(13Z,16Z)); PE(18:3(6Z,9Z,12Z)/22:4(7Z,10Z,13Z,16Z)); PE(18:3(6Z,9Z,12Z)/22:5(4Z,7Z,10Z,13Z,16Z)); PE(18:3(6Z,9Z,12Z)/22:5(7Z,10Z,13Z,16Z,19Z)); PE(18:3(6Z,9Z,12Z)/22:6(4Z,7Z,10Z,13Z,16Z,19Z)); PE(18:3(6Z,9Z,12Z)/24:0); PE(18:3(6Z,9Z,12Z)/24:1(15Z)); PE(18:3(6Z,9Z,12Z)/P-16:0); PE(18:3(6Z,9Z,12Z)/P-18:0); PE(18:3(6Z,9Z,12Z)/P-18:1(11Z)); PE(18:3(6Z,9Z,12Z)/P-18:1(9Z)); PE(18:3(9Z,12Z,15Z)/14:0); PE(18:3(9Z,12Z,15Z)/14:1(9Z)); PE(18:3(9Z,12Z,15Z)/15:0); PE(18:3(9Z,12Z,15Z)/16:0); PE(18:3(9Z,12Z,15Z)/16:1(9Z)); PE(18:3(9Z,12Z,15Z)/18:0); PE(18:3(9Z,12Z,15Z)/18:1(11Z)); PE(18:3(9Z,12Z,15Z)/18:1(9Z)); PE(18:3(9Z,12Z,15Z)/18:2(9Z,12Z)); PE(18:3(9Z,12Z,15Z)/18:3(6Z,9Z,12Z)); PE(18:3(9Z,12Z,15Z)/18:3(9Z,12Z,15Z)); PE(18:3(9Z,12Z,15Z)/18:4(6Z,9Z,12Z,15Z)); PE(18:3(9Z,12Z,15Z)/20:0); PE(18:3(9Z,12Z,15Z)/20:1(11Z)); PE(18:3(9Z,12Z,15Z)/20:2(11Z,14Z)); PE(18:3(9Z,12Z,15Z)/20:3(5Z,8Z,11Z)); PE(18:3(9Z,12Z,15Z)/20:3(8Z,11Z,14Z)); PE(18:3(9Z,12Z,15Z)/20:4(5Z,8Z,11Z,14Z)); PE(18:3(9Z,12Z,15Z)/20:4(8Z,11Z,14Z,17Z)); PE(18:3(9Z,12Z,15Z)/20:5(5Z,8Z,11Z,14Z,17Z)); PE(18:3(9Z,12Z,15Z)/22:0); PE(18:3(9Z,12Z,15Z)/22:1(13Z)); PE(18:3(9Z,12Z,15Z)/22:2(13Z,16Z)); PE(18:3(9Z,12Z,15Z)/22:4(7Z,10Z,13Z,16Z)); PE(18:3(9Z,12Z,15Z)/22:5(4Z,7Z,10Z,13Z,16Z)); PE(18:3(9Z,12Z,15Z)/22:5(7Z,10Z,13Z,16Z,19Z)); PE(18:3(9Z,12Z,15Z)/22:6(4Z,7Z,10Z,13Z,16Z,19Z)); PE(18:3(9Z,12Z,15Z)/24:0); PE(18:3(9Z,12Z,15Z)/24:1(15Z)); PE(18:3(9Z,12Z,15Z)/P-16:0); PE(18:3(9Z,12Z,15Z)/P-18:0); PE(18:3(9Z,12Z,15Z)/P-18:1(11Z)); PE(18:3(9Z,12Z,15Z)/P-18:1(9Z)); PE(18:4(6Z,9Z,12Z,15Z)/14:0); PE(18:4(6Z,9Z,12Z,15Z)/14:1(9Z)); PE(18:4(6Z,9Z,12Z,15Z)/15:0); PE(18:4(6Z,9Z,12Z,15Z)/16:0); PE(18:4(6Z,9Z,12Z,15Z)/16:1(9Z)); PE(18:4(6Z,9Z,12Z,15Z)/18:0); PE(18:4(6Z,9Z,12Z,15Z)/18:1(11Z)); PE(18:4(6Z,9Z,12Z,15Z)/18:1(9Z)); PE(18:4(6Z,9Z,12Z,15Z)/18:2(9Z,12Z)); PE(18:4(6Z,9Z,12Z,15Z)/18:3(6Z,9Z,12Z)); PE(18:4(6Z,9Z,12Z,15Z)/18:3(9Z,12Z,15Z)); PE(18:4(6Z,9Z,12Z,15Z)/18:4(6Z,9Z,12Z,15Z)); PE(18:4(6Z,9Z,12Z,15Z)/20:0); PE(18:4(6Z,9Z,12Z,15Z)/20:1(11Z)); PE(18:4(6Z,9Z,12Z,15Z)/20:2(11Z,14Z)); PE(18:4(6Z,9Z,12Z,15Z)/20:3(5Z,8Z,11Z)); PE(18:4(6Z,9Z,12Z,15Z)/20:3(8Z,11Z,14Z)); PE(18:4(6Z,9Z,12Z,15Z)/20:4(5Z,8Z,11Z,14Z)); PE(18:4(6Z,9Z,12Z,15Z)/20:4(8Z,11Z,14Z,17Z)); PE(18:4(6Z,9Z,12Z,15Z)/20:5(5Z,8Z,11Z,14Z,17Z)); PE(18:4(6Z,9Z,12Z,15Z)/22:0); PE(18:4(6Z,9Z,12Z,15Z)/22:1(13Z)); PE(18:4(6Z,9Z,12Z,15Z)/22:2(13Z,16Z)); PE(18:4(6Z,9Z,12Z,15Z)/22:4(7Z,10Z,13Z,16Z)); PE(18:4(6Z,9Z,12Z,15Z)/22:5(4Z,7Z,10Z,13Z,16Z))